One subsystem of EMBL GEMs Intestinimonas butyriciproducens AF211, a genome-scale metabolic model of Intestinimonas butyriciproducens AF211: 71 reactions and 51 genes.
The model file names no subsystems; reactions are grouped by the subsystem or pathway that their identifiers have in BiGG, VMH, KEGG or MetaCyc, so a group may be only a fragment of its pathway.

- 4-amino-4-deoxychorismate => 4-Aminobenzoate + H+ + Pyruvate in the cytosol. 4-aminobenzoate synthase (EC 4.1.3.38), encoded by WP_033116381.1.
- Glyceraldehyde 3-phosphate + H+ + Pyruvate => CO2 + 1-deoxy-D-xylulose 5-phosphate in the cytosol. 1-deoxy-D-xylulose 5-phosphate synthase (EC 2.2.1.7), encoded by WP_058117735.1.
- 1-deoxy-D-xylulose 5-phosphate + H+ + NADPH => 2-C-methyl-D-erythritol 4-phosphate + NADP+ in the cytosol. 1-deoxy-D-xylulose reductoisomerase (EC 1.1.1.267), encoded by WP_058117654.1.
- 2-C-methyl-D-erythritol 4-phosphate + CTP + H+ => 4-(cytidine 5'-diphospho)-2-C-methyl-D-erythritol + Diphosphate in the cytosol. 2-C-methyl-D-erythritol 4-phosphate cytidylyltransferase (EC 2.7.7.60), encoded by WP_058117688.1.
- 4-(cytidine 5'-diphospho)-2-C-methyl-D-erythritol + ATP => 2-phospho-4-(cytidine 5'-diphospho)-2-C-methyl-D-erythritol + ADP + H+ in the cytosol. 4-(cytidine 5'-diphospho)-2-C-methyl-D-erythritol kinase (EC 2.7.1.148), encoded by ispE.
- 2-phospho-4-(cytidine 5'-diphospho)-2-C-methyl-D-erythritol => 2-C-methyl-D-erythritol 2,4-cyclodiphosphate + CMP in the cytosol. 2-C-methyl-D-erythritol 2,4-cyclodiphosphate synthase (EC 4.6.1.12), encoded by WP_033116734.1.
- 2-C-methyl-D-erythritol 2,4-cyclodiphosphate + NADH => 1-hydroxy-2-methyl-2-(E)-butenyl 4-diphosphate + H2O + NAD+ in the cytosol. 2C-methyl-D-erythritol 2,4 cyclodiphosphate dehydratase, encoded by WP_033117216.1 or SRB521_RS12930.
- H+ + 1-hydroxy-2-methyl-2-(E)-butenyl 4-diphosphate + NADH => Dimethylallyl diphosphate + H2O + NAD+ in the cytosol. 1-hydroxy-2-methyl-2-(E)-butenyl 4-diphosphate reductase (dmpp) (EC 1.17.1.2), encoded by WP_058117687.1.
- Dimethylallyl diphosphate + Isopentenyl diphosphate => Geranyl diphosphate + Diphosphate in the cytosol. Dimethylallyltranstransferase (EC 2.5.1.1), encoded by WP_033116657.1.
- Geranyl diphosphate + Isopentenyl diphosphate => Farnesyl diphosphate + Diphosphate in the cytosol. Geranyltranstransferase (EC 2.5.1.10), encoded by WP_033116657.1.
- Farnesyl diphosphate + 5 Isopentenyl diphosphate => All-trans-Octaprenyl diphosphate + 5 Diphosphate in the cytosol. Octaprenyl pyrophosphate synthase (EC 2.5.1.90), no gene assigned.
- 1,4-Dihydroxy-2-naphthoate + H+ + All-trans-Octaprenyl diphosphate => 2-Demethylmenaquinol 8 + CO2 + Diphosphate in the cytosol. 1,4-dihydroxy-2-naphthoate octaprenyltransferase (EC 2.5.1.74), no gene assigned.
- 2-Demethylmenaquinol 8 + S-Adenosyl-L-methionine => S-Adenosyl-L-homocysteine + H+ + Menaquinol 8 in the cytosol. S-adenosylmethione:2-demthylmenaquinole methyltransferase (menaquinone 8) (EC 2.1.1.163), encoded by WP_058117478.1 or WP_058117766.1.
- Farnesyl diphosphate + 8 Isopentenyl diphosphate => 8 Diphosphate + Undecaprenyl diphosphate in the cytosol. Undecaprenyl diphosphate synthase (EC 2.5.1, 2.5.1.31, 2.5.1.), encoded by WP_058117653.1.
- H+ + 1-hydroxy-2-methyl-2-(E)-butenyl 4-diphosphate + NADH => H2O + Isopentenyl diphosphate + NAD+ in the cytosol. 1-hydroxy-2-methyl-2-(E)-butenyl 4-diphosphate reductase (ipdp) (EC 1.17.1.2), encoded by WP_058117687.1.
- Dethiobiotin + 2 Sulfur <=> Biotin + Hydrogen sulfide in the cytosol. Biotin synthase (EC 2.8.1.6), no gene assigned.
- 7,8-Dihydrofolate + H+ + NADPH <=> NADP+ + 5,6,7,8-Tetrahydrofolate in the cytosol. Dihydrofolate reductase (EC 1.5.1.3), encoded by WP_033116186.1 or WP_081959844.1.
- D-Erythrose 4-phosphate + H2O + NAD+ <=> 4-Phospho-D-erythronate + 2 H+ + NADH in the cytosol. Erythrose 4-phosphate dehydrogenase (EC 1.2.1.72), encoded by gap.
- 4-Phospho-D-erythronate + NAD+ <=> H+ + NADH + 2-Oxo-3-hydroxy-4-phosphobutanoate in the cytosol. Erythronate 4-phosphate (4per) dehydrogenase (EC 1.1.1.290), no gene assigned.
- L-Glutamate + 2-Oxo-3-hydroxy-4-phosphobutanoate <=> 2-Oxoglutarate + O-Phospho-4-hydroxy-L-threonine in the cytosol. O-Phospho-4-hydroxy-L-threonine:2-oxoglutarate aminotransferase (EC 2.6.1.52), encoded by WP_058116919.1.
- H2O + O-Phospho-4-hydroxy-L-threonine => 4-Hydroxy-L-threonine + Phosphate in the cytosol. 4-Hydroxy-L-threonine synthase (EC 4.2.3.1), encoded by WP_058117672.1.
- 4-Hydroxy-L-threonine + ATP => ADP + H+ + O-Phospho-4-hydroxy-L-threonine in the cytosol. 4-Hydroxy-L-threonine kinase (EC 2.7.1), no gene assigned.
- ATP + GDP => AMP + H+ + Guanosine 3',5'-bis(diphosphate) in the cytosol. GDP diphosphokinase (EC 2.7.6.5), encoded by SRB521_RS00345.
- H2O + Guanosine 3',5'-bis(diphosphate) => GDP + Diphosphate in the cytosol. Guanosine-3',5'-bis(diphosphate) 3'-diphosphatase (EC 3.1.7.2), encoded by WP_058116928.1.
- ATP + GTP => AMP + Guanosine 3'-diphosphate 5'-triphosphate + H+ in the cytosol. GTP diphosphokinase (EC 2.7.6.5), encoded by SRB521_RS00345.
- Guanosine 3'-diphosphate 5'-triphosphate + H2O => GTP + Diphosphate in the cytosol. Guanosine 3'-diphosphate 5'-triphosphate 3'-diphosphatase (EC 3.1.7.2), encoded by WP_058116928.1.
- Guanosine 3'-diphosphate 5'-triphosphate + H2O => H+ + Phosphate + Guanosine 3',5'-bis(diphosphate) in the cytosol. Guanosine-5'-triphosphate,3'-diphosphate diphosphatase (EC 3.6.1.40), encoded by WP_058118024.1.
- 3-Methyl-2-oxobutanoate + H2O + 5,10-Methylenetetrahydrofolate => 2-Dehydropantoate + 5,6,7,8-Tetrahydrofolate in the cytosol. 3-methyl-2-oxobutanoate hydroxymethyltransferase (EC 2.1.2.11), no gene assigned.
- 2-Dehydropantoate + H+ + NADPH => NADP+ + (R)-Pantoate in the cytosol. 2-dehydropantoate 2-reductase (EC 1.1.1.169), encoded by ilvC or WP_058118115.1.
- Beta-Alanine + ATP + (R)-Pantoate => AMP + H+ + (R)-Pantothenate + Diphosphate in the cytosol. Pantothenate synthase (EC 6.3.2.1), no gene assigned.
- ATP + (R)-Pantothenate => D-4'-Phosphopantothenate + ADP + H+ in the cytosol. Pantothenate kinase (EC 2.7.1.33), encoded by WP_033116437.1 or udk.
- H2O + NAD+ => AMP + 2 H+ + NMN in the cytosol. NAD diphosphatase (EC 3.6.1.9), encoded by WP_058117715.1.
- ATP + NAD+ => ADP + H+ + NADP+ in the cytosol. NAD kinase (EC 2.7.1.23), encoded by WP_033116661.1.
- ATP + Deamino-NAD+ + Ammonium => AMP + H+ + NAD+ + Diphosphate in the cytosol. NAD synthase (nh3) (EC 6.3.1.5), encoded by WP_058118320.1.
- H2O + Nicotinamide => Nicotinate + Ammonium in the cytosol. Nicotinamidase (EC 3.5.1.19), no gene assigned.
- O-Succinylbenzoyl-CoA => CoA + 1,4-Dihydroxy-2-naphthoate in the cytosol. Naphthoate synthase (EC 4.1.3.36), no gene assigned.
- ATP + H+ + Octanoate (n-C8:0) => AMP + Octanoate (protein bound) + Diphosphate in the cytosol. Octanoate non-lipoylated apo domain ligase, encoded by WP_058118801.1.
- [4Fe-4S] iron-sulfur cluster + 2 S-Adenosyl-L-methionine + H+ + NAD+ + Octanoate (protein bound) => [2Fe-2S] iron-sulfur cluster + 2 5'-Deoxyadenosine + 2 Fe2+ + Lipoate (protein bound) + 2 L-Methionine + NADH in the cytosol. Lipoate synthase, no gene assigned.
- [2Fe-2S] iron-sulfur cluster + S-Adenosyl-L-methionine + Dethiobiotin => [2Fe-1S] desulfurated iron-sulfur cluster + Biotin + 5'-Deoxyadenosine + H+ + L-Methionine in the cytosol. Biotin synthase, no gene assigned.
- [2Fe-1S] desulfurated iron-sulfur cluster + IscS with bound sulfur + IscU scaffold protein => 4 H+ + IscS sulfur acceptor protein + IscU with bound [2Fe-2S] cluster in the cytosol. ISC [2Fe-2S] regeneration, encoded by nifU and WP_058117189.1.
- L-Cysteine + IscS sulfur acceptor protein => L-Alanine + IscS with bound sulfur in the cytosol. ISC Cysteine desulfuration, encoded by WP_058117189.1.
- L-Alanine + Pyridoxal 5'-phosphate => Pyridoxamine 5'-phosphate + Pyruvate in the cytosol. Alanine transaminase, encoded by WP_058117940.1.
- H2O + Pyridoxamine 5'-phosphate => Phosphate + Pyridoxamine in the cytosol. Hypothetical enyme (EC 3.1.3.74), no gene assigned.
- ATP + Pyridoxamine => ADP + H+ + Pyridoxamine 5'-phosphate in the cytosol. Pyridoxamine kinase (EC 2.7.1.35), encoded by WP_058118215.1.
- H2O + O2 + Pyridoxamine 5'-phosphate => Hydrogen peroxide + Ammonium + Pyridoxal 5'-phosphate in the cytosol. Pyridoxamine 5'-phosphate oxidase (EC 1.4.3.5), encoded by WP_058117962.1.
- D-Alanine + Pyridoxal 5'-phosphate => Pyridoxamine 5'-phosphate + Pyruvate in the cytosol. D-alanine transaminase, encoded by WP_058117940.1.
- H2O + Pyridoxal 5'-phosphate => Phosphate + Pyridoxal in the cytosol. Pyridoxal 5-phosphate phosphatase (EC 3.1.3.74), encoded by WP_058117517.1.
- ATP + Pyridoxal => ADP + H+ + Pyridoxal 5'-phosphate in the cytosol. Pyridoxal kinase (EC 2.7.1.35), encoded by WP_058118215.1.
- FADH2 + 2 Fe2+ + 2 IscS with bound sulfur + IscU with bound [2Fe-2S] cluster => FAD + 6 H+ + 2 IscS sulfur acceptor protein + IscU with two bound [2Fe-2S] clusters in the cytosol. ISC [2Fe-2S] Synthesis II, encoded by nifU and WP_058117189.1.
- FADH2 + 2 H+ + IscU with two bound [2Fe-2S] clusters => FAD + IscU with bound [4Fe-4S] cluster in the cytosol. ISC [4Fe-4S] Reduction, encoded by nifU or (nifU and WP_058117189.1).
- 4 H+ + IscU with bound [4Fe-4S] cluster => [4Fe-4S] iron-sulfur cluster + IscU scaffold protein in the cytosol. ISC [4Fe-4S] Transfer, encoded by nifU and WP_058117189.1.
- 5'-Deoxyadenosine + H2O => 5'-deoxyribose + Adenine in the cytosol. 5'-deoxyadenosine nuclosidase, no gene assigned.
- Fe2+ + Sirohydrochlorin => 3 H+ + Siroheme in the cytosol. Sirohydrochlorin ferrochelatase (EC 4.99.1.4), encoded by WP_058117644.1.
- N-((R)-4-Phosphopantothenoyl)-L-cysteine + H+ => CO2 + Pantetheine 4'-phosphate in the cytosol. Phosphopantothenoylcysteine decarboxylase (EC 4.1.1.36), encoded by WP_058117506.1.
- ATP + H+ + Pantetheine 4'-phosphate => Dephospho-CoA + Diphosphate in the cytosol. Pantetheine-phosphate adenylyltransferase (EC 2.7.7.3), encoded by WP_058117305.1.
- ATP + Dephospho-CoA => ADP + CoA + H+ in the cytosol. Dephospho-CoA kinase (EC 2.7.1.24), encoded by coaE.
- ATP + Riboflavin => ADP + FMN + H+ in the cytosol. Riboflavin kinase (EC 2.7.1.26), encoded by ribF or WP_058117262.1.
- ATP + FMN + H+ => FAD + Diphosphate in the cytosol. FMN adenylyltransferase (EC 2.7.7.2), encoded by ribF.
- FMN + H+ + NADH => Reduced FMN + NAD+ in the cytosol. FMN reductase (EC 1.5.1.42), encoded by WP_033117062.1.
- ATP + Thiamin => ADP + H+ + Thiamin monophosphate in the cytosol. Thiamine kinase (EC 2.7.1.89), encoded by SRB521_RS11545.
- ATP + Thiamin monophosphate => ADP + Thiamine diphosphate in the cytosol. Thiamine-phosphate kinase (EC 2.7.4.16), no gene assigned.
- H2O + Thiamine diphosphate => H+ + Phosphate + Thiamin monophosphate in the cytosol. Thiamin pyrophosphatase (EC 3.6.1.15), encoded by WP_058117919.1.
- L-Glutamate 1-semialdehyde <=> 5-Amino-4-oxopentanoate in the cytosol. Glutamate-1-semialdehyde aminotransferase (EC 5.4.3.8), encoded by WP_033117199.1.
- 2 5-Amino-4-oxopentanoate => H+ + 2 H2O + Porphobilinogen in the cytosol. Porphobilinogen synthase (EC 4.2.1.24), encoded by WP_058117646.1.
- H2O + 4 Porphobilinogen => Hydroxymethylbilane + 4 Ammonium in the cytosol. Hydroxymethylbilane synthase (EC 4.3.1.8), encoded by WP_033117196.1.
- Hydroxymethylbilane => H2O + Uroporphyrinogen III in the cytosol. Uroporphyrinogen-III synthase (EC 4.2.1.75), encoded by WP_058117645.1.
- 2 S-Adenosyl-L-methionine + Uroporphyrinogen III => 2 S-Adenosyl-L-homocysteine + Dihydrosirohydrochlorin + H+ in the cytosol. Uroporphyrinogen methyltransferase (EC 2.1.1.107), encoded by WP_058117644.1 or WP_058117645.1.
- Dihydrosirohydrochlorin + NAD+ => H+ + NADH + Sirohydrochlorin in the cytosol. Sirohydrochlorin dehydrogenase (NAD) (EC 1.3.1.76), encoded by WP_058117644.1.
- Dihydrosirohydrochlorin + NAD+ => H+ + NADH + Sirohydrochlorin 2 in the cytosol. SHCHD3, encoded by WP_058117644.1.
- L-Glutamyl-tRNA(Glu) + H+ + NADPH => L-Glutamate 1-semialdehyde + NADP+ + TRNA (Glu) in the cytosol. Glutamyl-tRNA reductase (EC 1.2.1.70), encoded by WP_058117643.1.
- ATP + L-Glutamate + TRNA (Glu) => AMP + L-Glutamyl-tRNA(Glu) + Diphosphate in the cytosol. Glutamyl-tRNA synthetase (EC 6.1.1.24), encoded by WP_058117412.1 or WP_058118764.1.

Genes: WP_058117672.1, WP_033116381.1, WP_058117940.1, WP_058117478.1, WP_058117766.1, ispE, WP_033116186.1, WP_081959844.1, WP_033116657.1, WP_058117687.1, coaE, ilvC, WP_058118115.1, WP_058117654.1, WP_058117735.1, gap, ribF, WP_033117062.1, WP_033117199.1, SRB521_RS00345, WP_058116928.1, WP_058117643.1, WP_058117412.1, WP_058118764.1, WP_058118024.1, WP_033117196.1, nifU, WP_058117189.1, WP_033117216.1, SRB521_RS12930, WP_033116734.1, WP_058117688.1, WP_058117715.1, WP_033116661.1, WP_058118320.1, WP_058118801.1, WP_058116919.1, WP_033116437.1, udk, WP_058117646.1, WP_058117506.1, WP_058117305.1, WP_058117962.1, WP_058118215.1, WP_058117517.1, WP_058117262.1, WP_058117644.1, WP_058117919.1, SRB521_RS11545, WP_058117653.1, WP_058117645.1

Subsystem: Cofactor and Prosthetic Group Biosynthesis